# Nucleotide excision repair - Salmonella enterica subsp. enterica serovar Typhimurium UK-1
KEGG pathway sej03420
Organism: Salmonella enterica subsp. enterica serovar Typhimurium UK-1 (Prokaryotes > Bacteria > Enterobacteria > Salmonella)
The steps and any description are KEGG's general ones. This genome's genes are matched to them by orthology.
Class: Genetic Information Processing > Replication and repair

Nucleotide excision repair (NER) is a mechanism to recognize and repair bulky DNA damage caused by compounds, environmental carcinogens, and exposure to UV-light. In humans hereditary defects in the NER pathway are linked to at least three diseases: xeroderma pigmentosum (XP), Cockayne syndrome (CS), and trichothiodystrophy (TTD). The repair of damaged DNA involves at least 30 polypeptides within two different sub-pathways of NER known as transcription-coupled repair (TCR-NER) and global genome repair (GGR-NER). TCR refers to the expedited repair of lesions located in the actively transcribed strand of genes by RNA polymerase II (RNAP II). In GGR-NER the first step of damage recognition involves XPC-hHR23B complex together with XPE complex (in prokaryotes, uvrAB complex). The following steps of GGR-NER and TCR-NER are similar.

Genes:
* mfd (STMUK_1184): transcription-repair coupling factor [K03723; EC 5.6.2.4]
* uvrA (STMUK_4239): excinuclease ABC subunit A [K03701]
* uvrB (STMUK_0803): excinuclease ABC subunit B [K03702]
* uvrC (STMUK_1925): excinuclease ABC subunit C [K03703]
* uvrD (STMUK_3936): DNA-dependent helicase II [K03657; EC 5.6.2.4]
* polA (STMUK_3983): DNA polymerase I [K02335; EC 2.7.7.7]
* ligA (STMUK_2459): NAD-dependent DNA ligase LigA [K01972; EC 6.5.1.2]
* yicF (STMUK_3725): NAD-dependent DNA ligase LigB [K01972; EC 6.5.1.2]
